A KEGG organism pathway
Organism: Enterobacter sp. YSU (Prokaryotes > Bacteria > Enterobacteria > Enterobacter)
The steps and any description are KEGG's general ones. This genome's genes are matched to them by orthology.
Only part of this genome's gene assignments is listed here.

Reaction sequence 1:
1) Nitrate <=> Nitrite. Nitrite + Acceptor + H2O <=> Nitrate + Reduced acceptor (R00798, EC 1.7.99.-). Catalysed by nitrate reductase / nitrite oxidoreductase, beta subunit: narH (H2Z33_18465), narH (H2Z33_19360); assimilatory nitrate reductase catalytic subunit: H2Z33_18435; nitrate reductase gamma subunit: narI (H2Z33_18475), narI (H2Z33_19350).
2) Nitrite => Ammonia. Ammonia + 3 NAD+ + 2 H2O <=> Nitrite + 3 NADH + 3 H+ (R00787, EC 1.7.1.15, 1.7.1.4). Catalysed by nitrite reductase [NAD(P)H]: nirD (H2Z33_18430); nitrite reductase (NADH) small subunit: nirD (H2Z33_10105). Alternatively: Ammonia + 3 NADP+ + 2 H2O <=> Nitrite + 3 NADPH + 3 H+ (R00789, EC 1.7.1.4). Catalysed by nitrite reductase [NAD(P)H]: nirD.

Further reactions:
- Nitrate => Nitrite. Nitrate + Hydroquinone <=> Nitrite + Quinone + H2O (R09497, EC 1.7.5.1). Catalysed by nitrate reductase / nitrite oxidoreductase, beta subunit: narH; nitrate reductase gamma subunit: narI.
- Ammonia => L-Glutamine. ATP + L-Glutamate + Ammonia <=> ADP + Orthophosphate + L-Glutamine (R00253, EC 6.3.1.2). Catalysed by glutamine synthetase: glnA (H2Z33_08110).
- L-Glutamate <=> Ammonia. L-Glutamate + NADP+ + H2O <=> 2-Oxoglutarate + Ammonia + NADPH + H+ (R00248, EC 1.4.1.13, 1.4.1.4). Catalysed by glutamate dehydrogenase (NADP+): gdhA (H2Z33_21855); glutamate synthase (NADPH) large chain: gltB (H2Z33_10795); glutamate synthase (NADPH) small chain: gltD (H2Z33_10790).
- L-Glutamine => L-Glutamate. 2 L-Glutamate + NADP+ <=> L-Glutamine + 2-Oxoglutarate + NADPH + H+ (R00114, EC 1.4.1.13). Catalysed by glutamate synthase (NADPH) large chain: gltB; glutamate synthase (NADPH) small chain: gltD.
- CO2 => HCO3-. HCO3- + H+ <=> CO2 + H2O (R10092, EC 4.2.1.1). Catalysed by carbonic anhydrase: H2Z33_10575.
- Hydroxylamine => Ammonia. Ammonia + NAD+ + H2O <=> Hydroxylamine + NADH + H+ (R00143, EC 1.7.99.1). Catalysed by hydroxylamine reductase: hcp (H2Z33_00110).

Other genes on the map:
- H2Z33_18415: ABC transporter substrate-binding protein [K15576]
- ntrB (H2Z33_18420): nitrate/nitrite transport system permease protein [K15577]

Name of this pathway: Nitrogen metabolism - Enterobacter sp. YSU
KEGG pathway enty00910
Class: Metabolism > Energy metabolism

Modules complete in this genome:
- Assimilatory nitrate reduction, nitrate => ammonia (M00531)
- Dissimilatory nitrate reduction, nitrate => ammonia (M00530)
